Terpenoid backbone biosynthesis in Acinetobacter johnsonii SH046
Subsystem of AGORA2 Acinetobacter johnsonii SH046, a genome-scale metabolic model of Acinetobacter johnsonii SH046, version 2.01. It holds 15 reactions and 9 genes.

1. 1-deoxy-D-xylulose 5-phosphate synthase (DXPS), EC 4.1.3.37
   Glyceraldehyde 3-phosphate + proton + Pyruvate -> Carbon dioxide + 1-deoxy-D-xylulose 5-phosphate  (cytosol)
   Genes: 575586.4.2455.peg

2. 1-deoxy-D-xylulose reductoisomerase, reversible (DXPRIr), EC 1.1.1.267
   1-deoxy-D-xylulose 5-phosphate + proton + Nicotinamide adenine dinucleotide phosphate - reduced <-> 2-C-methyl-D-erythritol 4-phosphate + Nicotinamide adenine dinucleotide phosphate  (cytosol)
   Genes: g.2448.peg.1406

3. 2-C-methyl-D-erythritol 4-phosphate cytidylyltransferase (MEPCT), EC 2.7.7.60
   2-C-methyl-D-erythritol 4-phosphate + CTP + proton -> 4-(cytidine 5-diphospho)-2-C-methyl-D-erythritol + Diphosphate  (cytosol)
   Genes: g.2448.peg.1792

4. 4-(cytidine 5-diphospho)-2-C-methyl-D-erythritol kinase (CDPMEK), EC 2.7.1.148
   4-(cytidine 5-diphospho)-2-C-methyl-D-erythritol + ATP -> 2-phospho-4-(cytidine 5-diphospho)-2-C-methyl-D-erythritol + ADP + proton  (cytosol)
   Genes: g.2448.peg.298

5. 2-C-methyl-D-erythritol 2,4-cyclodiphosphate synthase (MECDPS), EC 4.6.1.12
   2-phospho-4-(cytidine 5-diphospho)-2-C-methyl-D-erythritol -> 2-C-methyl-D-erythritol 2,4-cyclodiphosphate + CMP  (cytosol)
   Genes: g.2448.peg.2554

6. 2C-methyl-D-erythritol 2,4 cyclodiphosphate dehydratase (MECDPDH2), EC 1.17.7.1
   2-C-methyl-D-erythritol 2,4-cyclodiphosphate + Nicotinamide adenine dinucleotide - reduced -> 1-hydroxy-2-methyl-2-(E)-butenyl 4-diphosphate + Water + Nicotinamide adenine dinucleotide  (cytosol)
   Genes: g.2448.peg.2974

7. 1-hydroxy-2-methyl-2-(E)-butenyl 4-diphosphate reductase (dmpp) (DMPPS), EC 1.17.1.2
   1-hydroxy-2-methyl-2-(E)-butenyl 4-diphosphate + proton + Nicotinamide adenine dinucleotide - reduced -> Dimethylallyl diphosphate + Water + Nicotinamide adenine dinucleotide  (cytosol)
   Genes: g.2448.peg.1975

8. 4-hydroxy-3-methylbut-2-enyl diphosphate reductase (NADP), reversible (DMPPS2r), EC 1.17.1.2
   1-hydroxy-2-methyl-2-(E)-butenyl 4-diphosphate + proton + Nicotinamide adenine dinucleotide phosphate - reduced <-> Dimethylallyl diphosphate + Water + Nicotinamide adenine dinucleotide phosphate  (cytosol)
   Genes: g.2448.peg.1975

9. 1-hydroxy-2-methyl-2-(E)-butenyl 4-diphosphate reductase (ipdp) (IPDPS), EC 1.17.1.2
   1-hydroxy-2-methyl-2-(E)-butenyl 4-diphosphate + proton + Nicotinamide adenine dinucleotide - reduced -> Water + Isopentenyl diphosphate + Nicotinamide adenine dinucleotide  (cytosol)
   Genes: g.2448.peg.1975

10. geranylgeranyltranstransferase (GGTT), EC 2.5.1.81
   2-trans,6-trans,10-trans-geranylgeranyl diphosphate(3-) + Isopentenyl diphosphate -> all-trans-Pentaprenyl diphosphate + Diphosphate  (cytosol)
   Genes: g.2448.peg.2902 or g.2448.peg.922

11. trans-pentaprenyltranstransferase (PPTT), EC 2.5.1.90
   Isopentenyl diphosphate + all-trans-Pentaprenyl diphosphate -> all-trans-Hexaprenyl diphosphate + Diphosphate  (cytosol)
   Genes: g.2448.peg.2902 or g.2448.peg.922

12. trans-hexaprenyltranstransferase (HEXTT), EC 2.5.1.30
   all-trans-Hexaprenyl diphosphate + Isopentenyl diphosphate -> all-trans-Heptaprenyl diphosphate + Diphosphate  (cytosol)
   Genes: g.2448.peg.2902 or g.2448.peg.922

13. all-trans-Heptaprenyltransferase (HETT), EC 2.5.1.90
   all-trans-Heptaprenyl diphosphate + Isopentenyl diphosphate -> all-trans-Octaprenyl diphosphate + Diphosphate  (cytosol)
   Genes: g.2448.peg.2902 or g.2448.peg.922

14. All-trans-Octaprenyltransferase (OCTT)
   Isopentenyl diphosphate + all-trans-Octaprenyl diphosphate -> all-trans-Nonaprenyl diphosphate; solanesyl diphosphate + Diphosphate  (cytosol)
   Genes: g.2448.peg.922

15. isopentenyl-diphosphateNAD(P)+ oxidoreductase (IPDPS2), EC 1.17.1.2
   1-hydroxy-2-methyl-2-(E)-butenyl 4-diphosphate + proton + Nicotinamide adenine dinucleotide phosphate - reduced -> Water + Isopentenyl diphosphate + Nicotinamide adenine dinucleotide phosphate  (cytosol)
   Genes: g.2448.peg.1975